One subsystem of AGORA2 Streptococcus sanguinis SK1087, a genome-scale metabolic model of Streptococcus sanguinis SK1087, version 2.01: 5 reactions and 7 genes.

- CMP-N-acetyl-beta-neuraminate(2-) + alpha-N-acetylneuraminosyl-(2->3)-beta-D-galactosyl-(1->4)-beta-D-glucosylceramide(1-) <-> CMP + GD3 + H+ in the cytosol. CMP-N-acetylneuraminate:alpha-N-acetylneuraminyl-2,3-beta-D-galactoside alpha-2,8-N-acetylneuraminyltransferase, encoded by HMPREF9397_RS04945 or HMPREF9397_RS05775.
- alpha-N-Acetylneuraminyl-2,3-beta-D-galactosyl-R + CMP-N-acetyl-beta-neuraminate(2-) <-> alpha-N-Acetylneuraminyl-2,8-alpha-N-acetylneuraminyl-2,3-beta-D- galactosyl-R + CMP + H+ in the cytosol. CMP-N-acetylneuraminate:alpha-N-acetylneuraminyl-2,3-beta-D-galactoside alpha-2,8-N-acetylneuraminyltransferase, encoded by HMPREF9397_RS04945 or HMPREF9397_RS05775.
- N-acetylneuraminate + GT1b <-> GQ1 + H2O in the cytosol. Acylneuraminyl hydrolase, encoded by HMPREF9397_RS04390.
- N-acetylneuraminate + D-galactosyl-N-acylsphingosine + H+ <-> N-Acetylneuraminyl-Galactosylceramide + H2O in the cytosol. Acylneuraminyl hydrolase, encoded by HMPREF9397_RS04390.
- ganglioside GM1 + H2O <-> N-Acetyl-D-galactosaminyl-1,4-beta-N-acetylneuraminyl-2,3-alpha-D- galactosyl-1,4-beta-D-glucosylceramide + D-Galactose in the cytosol. D-Galactosyl-N-acetyl-D-galactosaminyl-(N-acetylneuraminyl)-D- galactosyl-D-glucosylceramide galactohydrolase, encoded by WP_032913071.1 or WP_002919787.1 or HMPREF9397_RS00300 or HMPREF9397_RS03860.

Genes: HMPREF9397_RS04945, HMPREF9397_RS05775, HMPREF9397_RS04390, WP_032913071.1, WP_002919787.1, HMPREF9397_RS00300, HMPREF9397_RS03860

Subsystem: N-glycan degradation